Cardiolipin Biosynthesis CL(16:0/16:0/i-19:0/23:0) (SMP0223571)

Organism: Homo sapiens
Category: Metabolic

Summary:
Cardiolipin (CL) is an important component of the inner mitochondrial membrane where it constitutes about 20% of the total lipid composition. It is essential for the optimal function of numerous enzymes that are involved in mitochondrial energy metabolism (Wikipedia). Cardiolipin biosynthesis occurs mainly in the mitochondria, but there also exists an alternative synthesis route for CDP-diacylglycerol that takes place in the endoplasmic reticulum. This second route may supplement this pathway. All membrane-localized enzymes are coloured dark green in the image. First, dihydroxyacetone phosphate (or glycerone phosphate) from glycolysis is used by the cytosolic enzyme glycerol-3-phosphate dehydrogenase [NAD(+)] to synthesize sn-glycerol 3-phosphate. Second, the mitochondrial outer membrane enzyme glycerol-3-phosphate acyltransferase esterifies an acyl-group to the sn-1 position of sn-glycerol 3-phosphate to form 1-acyl-sn-glycerol 3-phosphate (lysophosphatidic acid or LPA). Third, the enzyme 1-acyl-sn-glycerol-3-phosphate acyltransferase converts LPA into phosphatidic acid (PA or 1,2-diacyl-sn-glycerol 3-phosphate) by esterifying an acyl-group to the sn-2 position of the glycerol backbone. PA is then transferred to the inner mitochondrial membrane to continue cardiolipin synthesis. Fourth, magnesium-dependent phosphatidate cytidylyltransferase catalyzes the conversion of PA into CDP-diacylglycerol. Fifth, CDP-diacylglycerol--glycerol-3-phosphate 3-phosphatidyltransferase synthesizes phosphatidylglycerophosphate (PGP). Sixth, phosphatidylglycerophosphatase and protein-tyrosine phosphatase dephosphorylates PGP to form phosphatidylglycerol (PG). Last, cardiolipin synthase catalyzes the synthesis of cardiolipin by transferring a phosphatidyl group from a second CDP-diacylglycerol to PG. It requires a divalent metal cation cofactor.

Reactions among these elements:
1. Dihydroxyacetone phosphate + NADH => Glycerol 3-phosphate + NAD; catalyst: Glycerol-3-phosphate dehydrogenase [NAD(+)], cytoplasmic (GPD1)

Proteins:
Glycerol-3-phosphate dehydrogenase [NAD(+)], cytoplasmic (GPD1, P21695); 1-Acyl-sn-glycerol-3-phosphate acyltransferase epsilon (AGPAT5, Q9NUQ2); Phosphatidate cytidylyltransferase 2 (CDS2, O95674); CDP-diacylglycerol--glycerol-3-phosphate 3-phosphatidyltransferase, mitochondrial (PGS1, Q32NB8); Phosphatidylglycerophosphatase and protein-tyrosine phosphatase 1 (PTPMT1, Q8WUK0); Cardiolipin synthase (CRLS1, Q9UJA2); Glycerol-3-phosphate acyltransferase

Genes in the diagram:
GPAM

Metabolites:
CDP-DG(14:0/14:0); CDP-DG(16:0/14:0); Coenzyme A; Cytidine monophosphate; Cytidine triphosphate; Dihydroxyacetone phosphate; Glycerol 3-phosphate; Hydrogen Ion; LysoPA(16:0/0:0); NAD; NADH; Oleoyl-CoA; PA(16:0/14:0); PG(16:0/16:0); PGP(16:0/14:0); Phosphate; Pyrophosphate; Tetradecanoyl-CoA ; Water

References:
PMID 16678169, PMID 21173190, PMID 22409430, PMID 18238778, PMID 16460752, PMID 24549054, PMID 7772607, PMID 14702039, PMID 17974005